One subsystem of filtered-Reactions.tbl (DriesClose/Validation-PaRMMoSaHN), a genome-scale metabolic model of an organism or community that the file does not name: 3 reactions and 1 gene.

- H+ + Malonyl-CoA -> CO2 + Acetyl-CoA in the cytosol. malonyl-CoA carboxy-lyase (acetyl-CoA-forming) (EC 4.1.1.9), encoded by EABAIN_04200.
- Methylmalonyl-CoA -> CO2 + Propionyl-CoA in the cytosol. Methylmalonyl-CoA carboxy-lyase (EC 4.1.1.9), encoded by EABAIN_04200.
- H+ + L-methylmalonyl-CoA -> CO2 + Propionyl-CoA in the cytosol. methylmalonyl-CoA carboxy-lyase (EC 4.1.1.9), encoded by EABAIN_04200.

Subsystem: tetracenomycin C biosynthesis